Glycerophospholipid metabolism in Gardnerella vaginalis AMD
Subsystem of 682147.3 (emmamglass/bacterialvaginosis_interactions), a genome-scale metabolic model of Gardnerella vaginalis AMD. It holds 8 reactions and 7 genes.
The model file names no subsystems; reactions are grouped by the subsystem or pathway that their identifiers have in BiGG, VMH, KEGG or MetaCyc, so a group may be only a fragment of its pathway.
Identifiers like xph:XppCFBP6546_13635 are KEGG genes, often of other species, which seem to stand in for this genome's matching genes.

reaction | equation | compartment | EC | gene rule | PMID
cardiolipin synthase | 2 Phosphatidylglycerol ⇌ Glycerol + Cardiolipin | cytosol | 2.7.8.- | xph:XppCFBP6546_13635 | -
Cdp-Diacylglycerol:Phosphatidylglycerol 3-Phosphatidyltransferase | CDP-diacylglycerol + Phosphatidylglycerol ⇌ Cardiolipin + CMP + H+ | cytosol | 2.7.8.- | gva:HMPREF0424_0802 | -
Phsophatidyl-L-serine carboxy-lyase | ps_BS + H+ ⇌ Phosphatidylethanolamine + CO2 | cytosol | 4.1.1.65 | tts:Ththe16_1193 | -
1.1.1.8-RXN | NAD + Glycerol-3-phosphate ⇌ NADH + H+ + Glycerone-phosphate | cytosol | 1.1.1.8, 1.1.1.94 | gva:HMPREF0424_1234 | -
Glycerol-3-Phosphate Dehydrogenase (Nad(P)+)-(Nadp) | NADP + Glycerol-3-phosphate ⇌ NADPH + H+ + Glycerone-phosphate | cytosol | 1.1.1.94 | gva:HMPREF0424_1234 | -
CTP:phosphatidate cytidyltransferase | CTP + 1,2-diacyl-sn-glycerol 3-phosphate ⇌ PPi + CDP-diacylglycerol | cytosol | 2.7.7.41 | gva:HMPREF0424_0805 | -
CDPdiacylglycerol:sn-glycerol-3-phosphate 3-phosphatidyltransferase | Glycerol-3-phosphate + CDP-diacylglycerol ⇌ Phosphatidylglycerophosphate + CMP + H+ | cytosol | 2.7.8.5 | gva:HMPREF0424_1023 or gva:HMPREF0424_0840 | -
CTP:sn-glycerol-3-phosphate cytidylyltransferase | CTP + Glycerol-3-phosphate ⇌ CDPglycerol + PPi | cytosol | 2.7.7.39 | - | -